Pseudomonas_putida_KT2440_SEED_model (auz107/DS_Lab): genome-scale metabolic model of Pseudomonas putida KT2440
File Pseudomonas_putida_iJP962.5.xml in the GitHub repository auz107/DS_Lab.

The model has 1082 reactions, 1085 metabolites and 0 genes. Metabolites by compartment: cytosol_0 894, extracellular space 191.
The model file names no subsystems; reactions are grouped by the subsystem or pathway that their identifiers have in BiGG, VMH, KEGG or MetaCyc, so a group may be only a fragment of its pathway.

Subsystems (reactions, genes):
- Reactions with no subsystem: 858, 0
- Transport: 127, 0
- Exchange and demand reactions: 93, 0
- Porphyrin and chlorophyll metabolism: 2, 0
- Biomass and maintenance functions: 1, 0
- Starch and sucrose metabolism: 1, 0

Biomass reaction Biomass: 0.001354 C9572_Cytosol [cytosol_0] + 0.001 AMP [cytosol_0] + 6e-06 CoA [cytosol_0] + 0.0276 PeptidoglycansubunitofEscherichiacoli [cytosol_0] + 0.190082 ATP [cytosol_0] + 0.044298 5-Methyltetrahydrofolate [cytosol_0] + 0.00045 H+ [cytosol_0] + 0.0004 NADPH [cytosol_0] + 0.151176 UTP [cytosol_0] + 0.003 UDP-glucose [cytosol_0] + 1e-05 FAD [cytosol_0] + 0.030009 Putrescine [cytosol_0] + 0.005335 EC9598_Extra_organism [extracellular space] + 0.018114 dATP [cytosol_0] + 0.001 C9610_Cytosol [cytosol_0] + 3e-06 Succinyl-CoA [cytosol_0] + 0.028964 dCTP [cytosol_0] + 0.018114 TTP [cytosol_0] + 0.234568 Glycogen [cytosol_0] + 5e-05 NADH [cytosol_0] + 0.028964 dGTP [cytosol_0] + 8.6e-05 C9569_Cytosol [cytosol_0] + 0.14006 CTP [cytosol_0] + 0.000209 C9570_Cytosol [cytosol_0] + 0.001904 NAD [cytosol_0] + 1e-06 Heme [cytosol_0] + 5e-05 Acetyl-CoA [cytosol_0] + 0.00013 NADP [cytosol_0] + 0.225653 GTP [cytosol_0] => Biomass [cytosol_0] + 0.002 Phosphate [cytosol_0] + 0.801127 PPi [cytosol_0]